Omega-3 fatty acid metabolism in Homo sapiens
Subsystem of ecModel_batch (SysBioChalmers/EnzymeConstrained_humanModels), a genome-scale metabolic model of Homo sapiens. It holds 191 reactions and 39 genes.

1. (arm) (arm_HMR_2472)
   H+ + linolenoyl-CoA + NADPH + O2 => pmet_HMR_2472  (cytosol)
   Genes: FADS2 or FADS1 or FADS3

2. (No1) (HMR_2472No1)
   0.0073409 prot_O95864 [extracellular] + pmet_HMR_2472 [cytosol] => (6Z,9Z,12Z,15Z)-octadecatetraenoyl-CoA [cytosol] + 2 H2O [cytosol] + NADP+ [cytosol]
   Genes: FADS2

3. (arm) (arm_HMR_2475)
   (6Z,9Z,12Z,15Z)-octadecatetraenoyl-CoA + H+ + malonyl-CoA => pmet_HMR_2475  (cytosol)
   Genes: ELOVL5 or ELOVL1 or ELOVL4 or ELOVL6 or ELOVL2

4. (No1) (HMR_2475No1)
   0.00010288 prot_Q9NYP7 [extracellular] + pmet_HMR_2475 [cytosol] => 3-keto-eicosa-8,11,14,17-all-cis-tetraenoyl-CoA [cytosol] + CO2 [cytosol] + CoA [cytosol]
   Genes: ELOVL5

5. (No1) (HMR_2478No1)
   3-keto-eicosa-8,11,14,17-all-cis-tetraenoyl-CoA [cytosol] + H+ [cytosol] + NADPH [cytosol] + 4.7893e-05 prot_Q53GQ0 [extracellular] => 3(S)-hydroxy-all-cis-8,11,14,17-eicosatetraenoyl-CoA [cytosol] + NADP+ [cytosol]
   Genes: HSD17B12

6. (arm) (arm_HMR_2480)
   3(S)-hydroxy-all-cis-8,11,14,17-eicosatetraenoyl-CoA => pmet_HMR_2480  (cytosol)
   Genes: HACD3 or HIGD2A or HACD1 or HACD4 or HACD2

7. (No1) (HMR_2480No1)
   6.6138e-11 prot_Q9P035 [extracellular] + pmet_HMR_2480 [cytosol] => eicosa-(2E,8Z,11Z,14Z,17Z)-pentaenoyl-CoA [cytosol] + H2O [cytosol]
   Genes: HACD3

8. (No1) (HMR_2482No1)
   eicosa-(2E,8Z,11Z,14Z,17Z)-pentaenoyl-CoA [cytosol] + H+ [cytosol] + NADPH [cytosol] + 0.0016244 prot_Q9NZ01 [extracellular] => (8Z,11Z,14Z,17Z)-eicosatetraenoyl-CoA [cytosol] + NADP+ [cytosol]
   Genes: TECR

9. (arm) (arm_HMR_2484)
   (8Z,11Z,14Z,17Z)-eicosatetraenoyl-CoA + H+ + NADPH + O2 => pmet_HMR_2484  (cytosol)
   Genes: FADS2 or FADS1 or FADS3

10. (No1) (HMR_2484No1)
   0.0073409 prot_O95864 [extracellular] + pmet_HMR_2484 [cytosol] => (5Z,8Z,11Z,14Z,17Z)-eicosapentaenoyl-CoA [cytosol] + 2 H2O [cytosol] + NADP+ [cytosol]
   Genes: FADS2

11. (arm) (arm_HMR_2486)
   (5Z,8Z,11Z,14Z,17Z)-eicosapentaenoyl-CoA + H+ + malonyl-CoA => pmet_HMR_2486  (cytosol)
   Genes: ELOVL5 or ELOVL1 or ELOVL4 or ELOVL6 or ELOVL2

12. (No1) (HMR_2486No1)
   0.00010288 prot_Q9NYP7 [extracellular] + pmet_HMR_2486 [cytosol] => 3-oxo-docosa-7,10,13,16,19-all-cis-pentaenoyl-CoA [cytosol] + CO2 [cytosol] + CoA [cytosol]
   Genes: ELOVL5

13. (No1) (HMR_2489No1)
   3-oxo-docosa-7,10,13,16,19-all-cis-pentaenoyl-CoA [cytosol] + H+ [cytosol] + NADPH [cytosol] + 4.7893e-05 prot_Q53GQ0 [extracellular] => 3(S)-hydroxy-docosa-7,10,13,16,19-all-cis-pentaenoyl-CoA [cytosol] + NADP+ [cytosol]
   Genes: HSD17B12

14. (arm) (arm_HMR_2491)
   3(S)-hydroxy-docosa-7,10,13,16,19-all-cis-pentaenoyl-CoA => pmet_HMR_2491  (cytosol)
   Genes: HACD3 or HIGD2A or HACD1 or HACD4 or HACD2

15. (No1) (HMR_2491No1)
   6.6138e-11 prot_Q9P035 [extracellular] + pmet_HMR_2491 [cytosol] => 2-trans-7,10,13,16,19-all-cis-docosahexaenoyl-CoA [cytosol] + H2O [cytosol]
   Genes: HACD3

16. (No1) (HMR_2493No1)
   2-trans-7,10,13,16,19-all-cis-docosahexaenoyl-CoA [cytosol] + H+ [cytosol] + NADPH [cytosol] + 0.0016244 prot_Q9NZ01 [extracellular] => (7Z,10Z,13Z,16Z,19Z)-docosapentaenoyl-CoA [cytosol] + NADP+ [cytosol]
   Genes: TECR

17. (arm) (arm_HMR_2497)
   (7Z,10Z,13Z,16Z,19Z)-docosapentaenoyl-CoA + H+ + malonyl-CoA => pmet_HMR_2497  (cytosol)
   Genes: ELOVL5 or ELOVL1 or ELOVL4 or ELOVL6 or ELOVL2

18. (No1) (HMR_2497No1)
   0.00010288 prot_Q9NYP7 [extracellular] + pmet_HMR_2497 [cytosol] => 3-oxo-tetracosa-9,12,15,18,21-all-cis-pentaenoyl-CoA [cytosol] + CO2 [cytosol] + CoA [cytosol]
   Genes: ELOVL5

19. (No1) (HMR_2499No1)
   3-oxo-tetracosa-9,12,15,18,21-all-cis-pentaenoyl-CoA [cytosol] + H+ [cytosol] + NADPH [cytosol] + 4.7893e-05 prot_Q53GQ0 [extracellular] => 3(S)-hydroxy-tetracosa-9,12,15,18,21-all-cis-pentaenoyl-CoA [cytosol] + NADP+ [cytosol]
   Genes: HSD17B12

20. (arm) (arm_HMR_2501)
   3(S)-hydroxy-tetracosa-9,12,15,18,21-all-cis-pentaenoyl-CoA => pmet_HMR_2501  (cytosol)
   Genes: HACD3 or HIGD2A or HACD1 or HACD4 or HACD2

21. (No1) (HMR_2501No1)
   6.6138e-11 prot_Q9P035 [extracellular] + pmet_HMR_2501 [cytosol] => 2-trans-9,12,15,18,21-all-cis-tetracosahexaenoyl-CoA [cytosol] + H2O [cytosol]
   Genes: HACD3

22. (No1) (HMR_2503No1)
   2-trans-9,12,15,18,21-all-cis-tetracosahexaenoyl-CoA [cytosol] + H+ [cytosol] + NADPH [cytosol] + 0.0016244 prot_Q9NZ01 [extracellular] => (9Z,12Z,15Z,18Z,21Z)-tetracosapentaenoyl-CoA [cytosol] + NADP+ [cytosol]
   Genes: TECR

23. (arm) (arm_HMR_2505)
   (9Z,12Z,15Z,18Z,21Z)-tetracosapentaenoyl-CoA + H+ + NADH + O2 => pmet_HMR_2505  (cytosol)
   Genes: FADS2 or FADS1 or FADS3

24. (No1) (HMR_2505No1)
   0.0073409 prot_O95864 [extracellular] + pmet_HMR_2505 [cytosol] => (6Z,9Z,12Z,15Z,18Z,21Z)-tetracosahexaenoyl-CoA [cytosol] + 2 H2O [cytosol] + NAD+ [cytosol]
   Genes: FADS2

25. (No2) (HMR_2505No2)
   0.00079365 prot_O60427 [extracellular] + pmet_HMR_2505 [cytosol] => (6Z,9Z,12Z,15Z,18Z,21Z)-tetracosahexaenoyl-CoA [cytosol] + 2 H2O [cytosol] + NAD+ [cytosol]
   Genes: FADS1

26. (No3) (HMR_2505No3)
   0.00079365 prot_Q9Y5Q0 [extracellular] + pmet_HMR_2505 [cytosol] => (6Z,9Z,12Z,15Z,18Z,21Z)-tetracosahexaenoyl-CoA [cytosol] + 2 H2O [cytosol] + NAD+ [cytosol]
   Genes: FADS3

27. (No2) (HMR_2501No2)
   6.6138e-11 prot_Q9BW72 [extracellular] + pmet_HMR_2501 [cytosol] => 2-trans-9,12,15,18,21-all-cis-tetracosahexaenoyl-CoA [cytosol] + H2O [cytosol]
   Genes: HIGD2A

28. (No3) (HMR_2501No3)
   6.6138e-11 prot_B0YJ81 [extracellular] + pmet_HMR_2501 [cytosol] => 2-trans-9,12,15,18,21-all-cis-tetracosahexaenoyl-CoA [cytosol] + H2O [cytosol]
   Genes: HACD1

29. (No4) (HMR_2501No4)
   6.6138e-11 prot_Q5VWC8 [extracellular] + pmet_HMR_2501 [cytosol] => 2-trans-9,12,15,18,21-all-cis-tetracosahexaenoyl-CoA [cytosol] + H2O [cytosol]
   Genes: HACD4

30. (No5) (HMR_2501No5)
   6.6138e-11 prot_Q6Y1H2 [extracellular] + pmet_HMR_2501 [cytosol] => 2-trans-9,12,15,18,21-all-cis-tetracosahexaenoyl-CoA [cytosol] + H2O [cytosol]
   Genes: HACD2

31. (No2) (HMR_2497No2)
   0.00010288 prot_Q9BW60 [extracellular] + pmet_HMR_2497 [cytosol] => 3-oxo-tetracosa-9,12,15,18,21-all-cis-pentaenoyl-CoA [cytosol] + CO2 [cytosol] + CoA [cytosol]
   Genes: ELOVL1

32. (No3) (HMR_2497No3)
   0.00010288 prot_Q9GZR5 [extracellular] + pmet_HMR_2497 [cytosol] => 3-oxo-tetracosa-9,12,15,18,21-all-cis-pentaenoyl-CoA [cytosol] + CO2 [cytosol] + CoA [cytosol]
   Genes: ELOVL4

33. (No4) (HMR_2497No4)
   0.00010288 prot_Q9H5J4 [extracellular] + pmet_HMR_2497 [cytosol] => 3-oxo-tetracosa-9,12,15,18,21-all-cis-pentaenoyl-CoA [cytosol] + CO2 [cytosol] + CoA [cytosol]
   Genes: ELOVL6

34. (No5) (HMR_2497No5)
   0.00010288 prot_Q9NXB9 [extracellular] + pmet_HMR_2497 [cytosol] => 3-oxo-tetracosa-9,12,15,18,21-all-cis-pentaenoyl-CoA [cytosol] + CO2 [cytosol] + CoA [cytosol]
   Genes: ELOVL2

35. (No2) (HMR_2491No2)
   6.6138e-11 prot_Q9BW72 [extracellular] + pmet_HMR_2491 [cytosol] => 2-trans-7,10,13,16,19-all-cis-docosahexaenoyl-CoA [cytosol] + H2O [cytosol]
   Genes: HIGD2A

36. (No3) (HMR_2491No3)
   6.6138e-11 prot_B0YJ81 [extracellular] + pmet_HMR_2491 [cytosol] => 2-trans-7,10,13,16,19-all-cis-docosahexaenoyl-CoA [cytosol] + H2O [cytosol]
   Genes: HACD1

37. (No4) (HMR_2491No4)
   6.6138e-11 prot_Q5VWC8 [extracellular] + pmet_HMR_2491 [cytosol] => 2-trans-7,10,13,16,19-all-cis-docosahexaenoyl-CoA [cytosol] + H2O [cytosol]
   Genes: HACD4

38. (No5) (HMR_2491No5)
   6.6138e-11 prot_Q6Y1H2 [extracellular] + pmet_HMR_2491 [cytosol] => 2-trans-7,10,13,16,19-all-cis-docosahexaenoyl-CoA [cytosol] + H2O [cytosol]
   Genes: HACD2

39. (No2) (HMR_2486No2)
   0.00010288 prot_Q9BW60 [extracellular] + pmet_HMR_2486 [cytosol] => 3-oxo-docosa-7,10,13,16,19-all-cis-pentaenoyl-CoA [cytosol] + CO2 [cytosol] + CoA [cytosol]
   Genes: ELOVL1

40. (No3) (HMR_2486No3)
   0.00010288 prot_Q9GZR5 [extracellular] + pmet_HMR_2486 [cytosol] => 3-oxo-docosa-7,10,13,16,19-all-cis-pentaenoyl-CoA [cytosol] + CO2 [cytosol] + CoA [cytosol]
   Genes: ELOVL4

41. (No4) (HMR_2486No4)
   0.00010288 prot_Q9H5J4 [extracellular] + pmet_HMR_2486 [cytosol] => 3-oxo-docosa-7,10,13,16,19-all-cis-pentaenoyl-CoA [cytosol] + CO2 [cytosol] + CoA [cytosol]
   Genes: ELOVL6

42. (No5) (HMR_2486No5)
   0.00010288 prot_Q9NXB9 [extracellular] + pmet_HMR_2486 [cytosol] => 3-oxo-docosa-7,10,13,16,19-all-cis-pentaenoyl-CoA [cytosol] + CO2 [cytosol] + CoA [cytosol]
   Genes: ELOVL2

43. (No2) (HMR_2484No2)
   0.00079365 prot_O60427 [extracellular] + pmet_HMR_2484 [cytosol] => (5Z,8Z,11Z,14Z,17Z)-eicosapentaenoyl-CoA [cytosol] + 2 H2O [cytosol] + NADP+ [cytosol]
   Genes: FADS1

44. (No3) (HMR_2484No3)
   0.00079365 prot_Q9Y5Q0 [extracellular] + pmet_HMR_2484 [cytosol] => (5Z,8Z,11Z,14Z,17Z)-eicosapentaenoyl-CoA [cytosol] + 2 H2O [cytosol] + NADP+ [cytosol]
   Genes: FADS3

45. (arm) (arm_HMR_2515)
   (8Z,11Z,14Z,17Z)-eicosatetraenoyl-CoA + H+ + malonyl-CoA => pmet_HMR_2515  (cytosol)
   Genes: ELOVL5 or ELOVL1 or ELOVL4 or ELOVL6 or ELOVL2

46. (No1) (HMR_2515No1)
   0.00010288 prot_Q9NYP7 [extracellular] + pmet_HMR_2515 [cytosol] => 3-oxo-docosa-10,13,16,19-all-cis-tetraenoyl-CoA [cytosol] + CO2 [cytosol] + CoA [cytosol]
   Genes: ELOVL5

47. (No1) (HMR_2516No1)
   3-oxo-docosa-10,13,16,19-all-cis-tetraenoyl-CoA [cytosol] + H+ [cytosol] + NADPH [cytosol] + 4.7893e-05 prot_Q53GQ0 [extracellular] => 3(S)-hydroxy-docosa-10,13,16,19-all-cis-tetraenoyl-CoA [cytosol] + NADP+ [cytosol]
   Genes: HSD17B12

48. (arm) (arm_HMR_2518)
   3(S)-hydroxy-docosa-10,13,16,19-all-cis-tetraenoyl-CoA => pmet_HMR_2518  (cytosol)
   Genes: HACD3 or HIGD2A or HACD1 or HACD4 or HACD2

49. (No1) (HMR_2518No1)
   6.6138e-11 prot_Q9P035 [extracellular] + pmet_HMR_2518 [cytosol] => H2O [cytosol] + trans,cis,cis,cis,cis-2,10,13,16,19-docosapentaenoyl-CoA [cytosol]
   Genes: HACD3

50. (No1) (HMR_2520No1)
   H+ [cytosol] + NADPH [cytosol] + trans,cis,cis,cis,cis-2,10,13,16,19-docosapentaenoyl-CoA [cytosol] + 0.0016244 prot_Q9NZ01 [extracellular] => 10,13,16,19-docosatetraenoyl-CoA [cytosol] + NADP+ [cytosol]
   Genes: TECR

51. (arm) (arm_HMR_2522)
   10,13,16,19-docosatetraenoyl-CoA + H+ + malonyl-CoA => pmet_HMR_2522  (cytosol)
   Genes: ELOVL5 or ELOVL1 or ELOVL4 or ELOVL6 or ELOVL2

52. (No1) (HMR_2522No1)
   0.00010288 prot_Q9NYP7 [extracellular] + pmet_HMR_2522 [cytosol] => 3-oxo-tetracosa-12,15,18,21-all-cis-tetraenoyl-CoA [cytosol] + CO2 [cytosol] + CoA [cytosol]
   Genes: ELOVL5

53. (No1) (HMR_2524No1)
   3-oxo-tetracosa-12,15,18,21-all-cis-tetraenoyl-CoA [cytosol] + H+ [cytosol] + NADPH [cytosol] + 4.7893e-05 prot_Q53GQ0 [extracellular] => 3(S)-hydroxy-tetracosa-12,15,18,21-all-cis-tetraenoyl-CoA [cytosol] + NADP+ [cytosol]
   Genes: HSD17B12

54. (arm) (arm_HMR_2526)
   3(S)-hydroxy-tetracosa-12,15,18,21-all-cis-tetraenoyl-CoA => pmet_HMR_2526  (cytosol)
   Genes: HACD3 or HIGD2A or HACD1 or HACD4 or HACD2

55. (No1) (HMR_2526No1)
   6.6138e-11 prot_Q9P035 [extracellular] + pmet_HMR_2526 [cytosol] => H2O [cytosol] + trans,cis,cis,cis,cis-2,12,15,18,21-tetracosapentaenoyl-CoA [cytosol]
   Genes: HACD3

56. (No1) (HMR_2528No1)
   H+ [cytosol] + NADPH [cytosol] + trans,cis,cis,cis,cis-2,12,15,18,21-tetracosapentaenoyl-CoA [cytosol] + 0.0016244 prot_Q9NZ01 [extracellular] => 12,15,18,21-tetracosatetraenoyl-CoA [cytosol] + NADP+ [cytosol]
   Genes: TECR

57. (No2) (HMR_2526No2)
   6.6138e-11 prot_Q9BW72 [extracellular] + pmet_HMR_2526 [cytosol] => H2O [cytosol] + trans,cis,cis,cis,cis-2,12,15,18,21-tetracosapentaenoyl-CoA [cytosol]
   Genes: HIGD2A

58. (No3) (HMR_2526No3)
   6.6138e-11 prot_B0YJ81 [extracellular] + pmet_HMR_2526 [cytosol] => H2O [cytosol] + trans,cis,cis,cis,cis-2,12,15,18,21-tetracosapentaenoyl-CoA [cytosol]
   Genes: HACD1

59. (No4) (HMR_2526No4)
   6.6138e-11 prot_Q5VWC8 [extracellular] + pmet_HMR_2526 [cytosol] => H2O [cytosol] + trans,cis,cis,cis,cis-2,12,15,18,21-tetracosapentaenoyl-CoA [cytosol]
   Genes: HACD4

60. (No5) (HMR_2526No5)
   6.6138e-11 prot_Q6Y1H2 [extracellular] + pmet_HMR_2526 [cytosol] => H2O [cytosol] + trans,cis,cis,cis,cis-2,12,15,18,21-tetracosapentaenoyl-CoA [cytosol]
   Genes: HACD2

61. (No2) (HMR_2522No2)
   0.00010288 prot_Q9BW60 [extracellular] + pmet_HMR_2522 [cytosol] => 3-oxo-tetracosa-12,15,18,21-all-cis-tetraenoyl-CoA [cytosol] + CO2 [cytosol] + CoA [cytosol]
   Genes: ELOVL1

62. (No3) (HMR_2522No3)
   0.00010288 prot_Q9GZR5 [extracellular] + pmet_HMR_2522 [cytosol] => 3-oxo-tetracosa-12,15,18,21-all-cis-tetraenoyl-CoA [cytosol] + CO2 [cytosol] + CoA [cytosol]
   Genes: ELOVL4

63. (No4) (HMR_2522No4)
   0.00010288 prot_Q9H5J4 [extracellular] + pmet_HMR_2522 [cytosol] => 3-oxo-tetracosa-12,15,18,21-all-cis-tetraenoyl-CoA [cytosol] + CO2 [cytosol] + CoA [cytosol]
   Genes: ELOVL6

64. (No5) (HMR_2522No5)
   0.00010288 prot_Q9NXB9 [extracellular] + pmet_HMR_2522 [cytosol] => 3-oxo-tetracosa-12,15,18,21-all-cis-tetraenoyl-CoA [cytosol] + CO2 [cytosol] + CoA [cytosol]
   Genes: ELOVL2

65. (No2) (HMR_2518No2)
   6.6138e-11 prot_Q9BW72 [extracellular] + pmet_HMR_2518 [cytosol] => H2O [cytosol] + trans,cis,cis,cis,cis-2,10,13,16,19-docosapentaenoyl-CoA [cytosol]
   Genes: HIGD2A

66. (No3) (HMR_2518No3)
   6.6138e-11 prot_B0YJ81 [extracellular] + pmet_HMR_2518 [cytosol] => H2O [cytosol] + trans,cis,cis,cis,cis-2,10,13,16,19-docosapentaenoyl-CoA [cytosol]
   Genes: HACD1

67. (No4) (HMR_2518No4)
   6.6138e-11 prot_Q5VWC8 [extracellular] + pmet_HMR_2518 [cytosol] => H2O [cytosol] + trans,cis,cis,cis,cis-2,10,13,16,19-docosapentaenoyl-CoA [cytosol]
   Genes: HACD4

68. (No5) (HMR_2518No5)
   6.6138e-11 prot_Q6Y1H2 [extracellular] + pmet_HMR_2518 [cytosol] => H2O [cytosol] + trans,cis,cis,cis,cis-2,10,13,16,19-docosapentaenoyl-CoA [cytosol]
   Genes: HACD2

69. (No2) (HMR_2515No2)
   0.00010288 prot_Q9BW60 [extracellular] + pmet_HMR_2515 [cytosol] => 3-oxo-docosa-10,13,16,19-all-cis-tetraenoyl-CoA [cytosol] + CO2 [cytosol] + CoA [cytosol]
   Genes: ELOVL1

70. (No3) (HMR_2515No3)
   0.00010288 prot_Q9GZR5 [extracellular] + pmet_HMR_2515 [cytosol] => 3-oxo-docosa-10,13,16,19-all-cis-tetraenoyl-CoA [cytosol] + CO2 [cytosol] + CoA [cytosol]
   Genes: ELOVL4

71. (No4) (HMR_2515No4)
   0.00010288 prot_Q9H5J4 [extracellular] + pmet_HMR_2515 [cytosol] => 3-oxo-docosa-10,13,16,19-all-cis-tetraenoyl-CoA [cytosol] + CO2 [cytosol] + CoA [cytosol]
   Genes: ELOVL6

72. (No5) (HMR_2515No5)
   0.00010288 prot_Q9NXB9 [extracellular] + pmet_HMR_2515 [cytosol] => 3-oxo-docosa-10,13,16,19-all-cis-tetraenoyl-CoA [cytosol] + CO2 [cytosol] + CoA [cytosol]
   Genes: ELOVL2

73. (No2) (HMR_2480No2)
   6.6138e-11 prot_Q9BW72 [extracellular] + pmet_HMR_2480 [cytosol] => eicosa-(2E,8Z,11Z,14Z,17Z)-pentaenoyl-CoA [cytosol] + H2O [cytosol]
   Genes: HIGD2A

74. (No3) (HMR_2480No3)
   6.6138e-11 prot_B0YJ81 [extracellular] + pmet_HMR_2480 [cytosol] => eicosa-(2E,8Z,11Z,14Z,17Z)-pentaenoyl-CoA [cytosol] + H2O [cytosol]
   Genes: HACD1

75. (No4) (HMR_2480No4)
   6.6138e-11 prot_Q5VWC8 [extracellular] + pmet_HMR_2480 [cytosol] => eicosa-(2E,8Z,11Z,14Z,17Z)-pentaenoyl-CoA [cytosol] + H2O [cytosol]
   Genes: HACD4

76. (No5) (HMR_2480No5)
   6.6138e-11 prot_Q6Y1H2 [extracellular] + pmet_HMR_2480 [cytosol] => eicosa-(2E,8Z,11Z,14Z,17Z)-pentaenoyl-CoA [cytosol] + H2O [cytosol]
   Genes: HACD2

77. (No2) (HMR_2475No2)
   0.00010288 prot_Q9BW60 [extracellular] + pmet_HMR_2475 [cytosol] => 3-keto-eicosa-8,11,14,17-all-cis-tetraenoyl-CoA [cytosol] + CO2 [cytosol] + CoA [cytosol]
   Genes: ELOVL1

78. (No3) (HMR_2475No3)
   0.00010288 prot_Q9GZR5 [extracellular] + pmet_HMR_2475 [cytosol] => 3-keto-eicosa-8,11,14,17-all-cis-tetraenoyl-CoA [cytosol] + CO2 [cytosol] + CoA [cytosol]
   Genes: ELOVL4

79. (No4) (HMR_2475No4)
   0.00010288 prot_Q9H5J4 [extracellular] + pmet_HMR_2475 [cytosol] => 3-keto-eicosa-8,11,14,17-all-cis-tetraenoyl-CoA [cytosol] + CO2 [cytosol] + CoA [cytosol]
   Genes: ELOVL6

80. (No5) (HMR_2475No5)
   0.00010288 prot_Q9NXB9 [extracellular] + pmet_HMR_2475 [cytosol] => 3-keto-eicosa-8,11,14,17-all-cis-tetraenoyl-CoA [cytosol] + CO2 [cytosol] + CoA [cytosol]
   Genes: ELOVL2

81. (No2) (HMR_2472No2)
   0.00079365 prot_O60427 [extracellular] + pmet_HMR_2472 [cytosol] => (6Z,9Z,12Z,15Z)-octadecatetraenoyl-CoA [cytosol] + 2 H2O [cytosol] + NADP+ [cytosol]
   Genes: FADS1

82. (No3) (HMR_2472No3)
   0.00079365 prot_Q9Y5Q0 [extracellular] + pmet_HMR_2472 [cytosol] => (6Z,9Z,12Z,15Z)-octadecatetraenoyl-CoA [cytosol] + 2 H2O [cytosol] + NADP+ [cytosol]
   Genes: FADS3

83. (arm) (arm_HMR_2510)
   (6Z,9Z,12Z,15Z,18Z,21Z)-tetracosahexaenoyl-CoA + O2 => pmet_HMR_2510  (peroxisome)
   Genes: ACOX3 or ACOX1

84. (No1) (HMR_2510No1)
   12.8601 prot_O15254 [extracellular] + pmet_HMR_2510 [peroxisome] => delta2-THA-CoA [peroxisome] + H2O2 [peroxisome]
   Genes: ACOX3

85. (No1) (HMR_2511No1)
   delta2-THA-CoA [peroxisome] + H2O [peroxisome] + 1.5288e-07 prot_P40939 [extracellular] + 1.5288e-07 prot_Q08426 [extracellular] + 1.5288e-07 prot_O75521 [extracellular] + 1.5288e-07 prot_P42126 [extracellular] => 3-hydroxy-THA-CoA [peroxisome]
   Genes: HADHA and EHHADH and ECI1 and ECI2

86. (No1) (HMR_2512No1)
   3-hydroxy-THA-CoA [peroxisome] + NAD+ [peroxisome] + 1.5288e-07 prot_Q08426 [extracellular] + 1.5288e-07 prot_P09110 [extracellular] + 1.5288e-07 prot_P51659 [extracellular] => 3-keto-THA-CoA [peroxisome] + H+ [peroxisome] + NADH [peroxisome]
   Genes: ACAA1 and EHHADH and HSD17B4

87. (No2) (HMR_2510No2)
   pmet_HMR_2510 [peroxisome] + 12.8601 prot_Q15067 [extracellular] => delta2-THA-CoA [peroxisome] + H2O2 [peroxisome]
   Genes: ACOX1

88. (arm) (arm_HMR_2530)
   H+ + linolenoyl-CoA + malonyl-CoA => pmet_HMR_2530  (cytosol)
   Genes: ELOVL5 or ELOVL1 or ELOVL4 or ELOVL6 or ELOVL2

89. (No1) (HMR_2530No1)
   0.00010288 prot_Q9NYP7 [extracellular] + pmet_HMR_2530 [cytosol] => 3-oxoeicosa-cis,cis,cis-11,14,17-trienoyl-CoA [cytosol] + CO2 [cytosol] + CoA [cytosol]
   Genes: ELOVL5

90. (No1) (HMR_2533No1)
   3-oxoeicosa-cis,cis,cis-11,14,17-trienoyl-CoA [cytosol] + H+ [cytosol] + NADPH [cytosol] + 4.7893e-05 prot_Q53GQ0 [extracellular] => (3S)-hydroxy-eicosa-cis,cis,cis-11,14,17-trienoyl-CoA [cytosol] + NADP+ [cytosol]
   Genes: HSD17B12

91. (arm) (arm_HMR_2535)
   (3S)-hydroxy-eicosa-cis,cis,cis-11,14,17-trienoyl-CoA => pmet_HMR_2535  (cytosol)
   Genes: HACD3 or HIGD2A or HACD1 or HACD4 or HACD2

92. (No1) (HMR_2535No1)
   6.6138e-11 prot_Q9P035 [extracellular] + pmet_HMR_2535 [cytosol] => H2O [cytosol] + trans,cis,cis,cis-2,11,14,17-eicosatetraenoyl-CoA [cytosol]
   Genes: HACD3

93. (No1) (HMR_2537No1)
   H+ [cytosol] + NADPH [cytosol] + trans,cis,cis,cis-2,11,14,17-eicosatetraenoyl-CoA [cytosol] + 0.0016244 prot_Q9NZ01 [extracellular] => (11Z,14Z,17Z)-eicosatrienoyl-CoA [cytosol] + NADP+ [cytosol]
   Genes: TECR

94. (arm) (arm_HMR_2540)
   (11Z,14Z,17Z)-eicosatrienoyl-CoA + H+ + malonyl-CoA => pmet_HMR_2540  (cytosol)
   Genes: ELOVL5 or ELOVL1 or ELOVL4 or ELOVL6 or ELOVL2

95. (No1) (HMR_2540No1)
   0.00010288 prot_Q9NYP7 [extracellular] + pmet_HMR_2540 [cytosol] => 3-oxo-docosa-13,16,19-all-cis-trienoyl-CoA [cytosol] + CO2 [cytosol] + CoA [cytosol]
   Genes: ELOVL5

96. (No1) (HMR_2541No1)
   3-oxo-docosa-13,16,19-all-cis-trienoyl-CoA [cytosol] + H+ [cytosol] + NADPH [cytosol] + 4.7893e-05 prot_Q53GQ0 [extracellular] => 3(S)-hydroxy-docosa-13,16,19-all-cis-trienoyl-CoA [cytosol] + NADP+ [cytosol]
   Genes: HSD17B12

97. (arm) (arm_HMR_2542)
   3(S)-hydroxy-docosa-13,16,19-all-cis-trienoyl-CoA => pmet_HMR_2542  (cytosol)
   Genes: HACD3 or HIGD2A or HACD1 or HACD4 or HACD2

98. (No1) (HMR_2542No1)
   6.6138e-11 prot_Q9P035 [extracellular] + pmet_HMR_2542 [cytosol] => H2O [cytosol] + trans,cis,cis,cis-2,13,16,19-docosatetraenoyl-CoA [cytosol]
   Genes: HACD3

99. (No1) (HMR_2543No1)
   H+ [cytosol] + NADPH [cytosol] + trans,cis,cis,cis-2,13,16,19-docosatetraenoyl-CoA [cytosol] + 0.0016244 prot_Q9NZ01 [extracellular] => 13,16,19-docosatrienoyl-CoA [cytosol] + NADP+ [cytosol]
   Genes: TECR

100. (No2) (HMR_2542No2)
   6.6138e-11 prot_Q9BW72 [extracellular] + pmet_HMR_2542 [cytosol] => H2O [cytosol] + trans,cis,cis,cis-2,13,16,19-docosatetraenoyl-CoA [cytosol]
   Genes: HIGD2A

101. (No3) (HMR_2542No3)
   6.6138e-11 prot_B0YJ81 [extracellular] + pmet_HMR_2542 [cytosol] => H2O [cytosol] + trans,cis,cis,cis-2,13,16,19-docosatetraenoyl-CoA [cytosol]
   Genes: HACD1

102. (No4) (HMR_2542No4)
   6.6138e-11 prot_Q5VWC8 [extracellular] + pmet_HMR_2542 [cytosol] => H2O [cytosol] + trans,cis,cis,cis-2,13,16,19-docosatetraenoyl-CoA [cytosol]
   Genes: HACD4

103. (No5) (HMR_2542No5)
   6.6138e-11 prot_Q6Y1H2 [extracellular] + pmet_HMR_2542 [cytosol] => H2O [cytosol] + trans,cis,cis,cis-2,13,16,19-docosatetraenoyl-CoA [cytosol]
   Genes: HACD2

104. (No2) (HMR_2540No2)
   0.00010288 prot_Q9BW60 [extracellular] + pmet_HMR_2540 [cytosol] => 3-oxo-docosa-13,16,19-all-cis-trienoyl-CoA [cytosol] + CO2 [cytosol] + CoA [cytosol]
   Genes: ELOVL1

105. (No3) (HMR_2540No3)
   0.00010288 prot_Q9GZR5 [extracellular] + pmet_HMR_2540 [cytosol] => 3-oxo-docosa-13,16,19-all-cis-trienoyl-CoA [cytosol] + CO2 [cytosol] + CoA [cytosol]
   Genes: ELOVL4

106. (No4) (HMR_2540No4)
   0.00010288 prot_Q9H5J4 [extracellular] + pmet_HMR_2540 [cytosol] => 3-oxo-docosa-13,16,19-all-cis-trienoyl-CoA [cytosol] + CO2 [cytosol] + CoA [cytosol]
   Genes: ELOVL6

107. (No5) (HMR_2540No5)
   0.00010288 prot_Q9NXB9 [extracellular] + pmet_HMR_2540 [cytosol] => 3-oxo-docosa-13,16,19-all-cis-trienoyl-CoA [cytosol] + CO2 [cytosol] + CoA [cytosol]
   Genes: ELOVL2

108. (No2) (HMR_2535No2)
   6.6138e-11 prot_Q9BW72 [extracellular] + pmet_HMR_2535 [cytosol] => H2O [cytosol] + trans,cis,cis,cis-2,11,14,17-eicosatetraenoyl-CoA [cytosol]
   Genes: HIGD2A

109. (No3) (HMR_2535No3)
   6.6138e-11 prot_B0YJ81 [extracellular] + pmet_HMR_2535 [cytosol] => H2O [cytosol] + trans,cis,cis,cis-2,11,14,17-eicosatetraenoyl-CoA [cytosol]
   Genes: HACD1

110. (No4) (HMR_2535No4)
   6.6138e-11 prot_Q5VWC8 [extracellular] + pmet_HMR_2535 [cytosol] => H2O [cytosol] + trans,cis,cis,cis-2,11,14,17-eicosatetraenoyl-CoA [cytosol]
   Genes: HACD4

111. (No5) (HMR_2535No5)
   6.6138e-11 prot_Q6Y1H2 [extracellular] + pmet_HMR_2535 [cytosol] => H2O [cytosol] + trans,cis,cis,cis-2,11,14,17-eicosatetraenoyl-CoA [cytosol]
   Genes: HACD2

112. (No2) (HMR_2530No2)
   0.00010288 prot_Q9BW60 [extracellular] + pmet_HMR_2530 [cytosol] => 3-oxoeicosa-cis,cis,cis-11,14,17-trienoyl-CoA [cytosol] + CO2 [cytosol] + CoA [cytosol]
   Genes: ELOVL1

113. (No3) (HMR_2530No3)
   0.00010288 prot_Q9GZR5 [extracellular] + pmet_HMR_2530 [cytosol] => 3-oxoeicosa-cis,cis,cis-11,14,17-trienoyl-CoA [cytosol] + CO2 [cytosol] + CoA [cytosol]
   Genes: ELOVL4

114. (No4) (HMR_2530No4)
   0.00010288 prot_Q9H5J4 [extracellular] + pmet_HMR_2530 [cytosol] => 3-oxoeicosa-cis,cis,cis-11,14,17-trienoyl-CoA [cytosol] + CO2 [cytosol] + CoA [cytosol]
   Genes: ELOVL6

115. (No5) (HMR_2530No5)
   0.00010288 prot_Q9NXB9 [extracellular] + pmet_HMR_2530 [cytosol] => 3-oxoeicosa-cis,cis,cis-11,14,17-trienoyl-CoA [cytosol] + CO2 [cytosol] + CoA [cytosol]
   Genes: ELOVL2

116. (No1) (HMR_2544No1)
   EPA [cytosol] + O2 [cytosol] + 0.034722 prot_P09917 [extracellular] => 5(S)-HpEPE [cytosol]
   Genes: ALOX5

117. HMR_2549
   5(S)-HpEPE => H2O + leukotriene A5  (cytosol)

118. (reversible) (HMR_2549_REV)
   H2O + leukotriene A5 => 5(S)-HpEPE  (cytosol)

119. (reversible) (HMR_2545_REV)
   5(S)-HpEPE + 2 H+ => 5(S)-HEPE + H2O  (cytosol)

120. HMR_2545
   5(S)-HEPE + H2O => 5(S)-HpEPE + 2 H+  (cytosol)

121. (arm) (arm_HMR_2546)
   5(S)-HEPE + NADP+ => pmet_HMR_2546  (cytosol)
   Genes: DHRS4 or CBR1 or CBR3

122. (No1) (HMR_2546No1)
   pmet_HMR_2546 [cytosol] + 1.1431e-06 prot_Q9BTZ2 [extracellular] => 5-oxo-EPE [cytosol] + H+ [cytosol] + NADPH [cytosol]
   Genes: DHRS4

123. (reversible) (arm) (arm_HMR_2546_REV)
   5-oxo-EPE + H+ + NADPH => pmet_HMR_2546_REV  (cytosol)
   Genes: DHRS4 or CBR1 or CBR3

124. (reversible) (No1) (HMR_2546_REVNo1)
   1.5518e-06 prot_Q9BTZ2 [extracellular] + pmet_HMR_2546_REV [cytosol] => 5(S)-HEPE [cytosol] + NADP+ [cytosol]
   Genes: DHRS4

125. (reversible) (No2) (HMR_2546_REVNo2)
   1.5518e-06 prot_P16152 [extracellular] + pmet_HMR_2546_REV [cytosol] => 5(S)-HEPE [cytosol] + NADP+ [cytosol]
   Genes: CBR1

126. (reversible) (No3) (HMR_2546_REVNo3)
   1.5518e-06 prot_O75828 [extracellular] + pmet_HMR_2546_REV [cytosol] => 5(S)-HEPE [cytosol] + NADP+ [cytosol]
   Genes: CBR3

127. (No2) (HMR_2546No2)
   pmet_HMR_2546 [cytosol] + 1.1431e-06 prot_P16152 [extracellular] => 5-oxo-EPE [cytosol] + H+ [cytosol] + NADPH [cytosol]
   Genes: CBR1

128. (No3) (HMR_2546No3)
   pmet_HMR_2546 [cytosol] + 1.1431e-06 prot_O75828 [extracellular] => 5-oxo-EPE [cytosol] + H+ [cytosol] + NADPH [cytosol]
   Genes: CBR3

129. (No1) (HMR_2551No1)
   H2O [cytosol] + leukotriene A5 [cytosol] + 0.00013355 prot_P09960 [extracellular] => leukotriene B5 [cytosol]
   Genes: LTA4H

130. (No1) (HMR_2553No1)
   H+ [cytosol] + leukotriene B5 [cytosol] + NADPH [cytosol] + O2 [cytosol] + 0.0006065 prot_Q9HBI6 [extracellular] => 20-hydroxy-LTB5 [cytosol] + H2O [cytosol] + NADP+ [cytosol]
   Genes: CYP4F11

131. (reversible) (No1) (HMR_2551_REVNo1)
   leukotriene B5 [cytosol] + 0.00013355 prot_P09960 [extracellular] => H2O [cytosol] + leukotriene A5 [cytosol]
   Genes: LTA4H

132. (No1) (HMR_2555No1)
   H+ [endoplasmic reticulum] + leukotriene B5 [endoplasmic reticulum] + NADPH [endoplasmic reticulum] + O2 [endoplasmic reticulum] + 0.0006065 prot_Q9HBI6 [extracellular] => 20-hydroxy-LTB5 [endoplasmic reticulum] + H2O [endoplasmic reticulum] + NADP+ [endoplasmic reticulum]
   Genes: CYP4F11

133. (No1) (HMR_2557No1)
   EPA [cytosol] + O2 [cytosol] + 5.2659e-08 prot_P35354 [extracellular] => 15(R)-HpEPE [cytosol]
   Genes: PTGS2

134. (reversible) (HMR_2560_REV)
   15(R)-HpEPE + 2 H+ => 15(R)-HEPE + H2O  (cytosol)

135. HMR 2560 (HMR_2560)
   15(R)-HEPE + H2O => 15(R)-HpEPE + 2 H+  (cytosol)

136. (No1) (HMR_2561No1)
   15(R)-HEPE [cytosol] + O2 [cytosol] + 0.034722 prot_P09917 [extracellular] => 5(S),6(S)-epoxy-15(R)-HEPE [cytosol] + H2O [cytosol]
   Genes: ALOX5

137. (No1) (HMR_2562No1)
   5(S),6(S)-epoxy-15(R)-HEPE [cytosol] + H2O [cytosol] + 0.00020745 prot_P07099 [extracellular] => 15-epi-lipoxin B5 [cytosol]
   Genes: EPHX1

138. (No1) (HMR_2563No1)
   5(S),6(S)-epoxy-15(R)-HEPE [cytosol] + H2O [cytosol] + 0.00020745 prot_P07099 [extracellular] => 15-epi-lipoxin A5 [cytosol]
   Genes: EPHX1

139. (No1) (HMR_2566No1)
   EPA [nucleus] + O2 [nucleus] + 5.2659e-08 prot_P35354 [extracellular] => 15(R)-HpEPE [nucleus]
   Genes: PTGS2

140. (No1) (HMR_2570No1)
   EPA [endoplasmic reticulum] + O2 [endoplasmic reticulum] + 5.2659e-08 prot_P35354 [extracellular] => 15(R)-HpEPE [endoplasmic reticulum]
   Genes: PTGS2

141. (reversible) (HMR_2571_REV)
   15(R)-HpEPE + 2 H+ => 15(R)-HEPE + H2O  (endoplasmic reticulum)

142. HMR 2571 (HMR_2571)
   15(R)-HEPE + H2O => 15(R)-HpEPE + 2 H+  (endoplasmic reticulum)

143. (No1) (HMR_2572No1)
   15(R)-HEPE [endoplasmic reticulum] + O2 [endoplasmic reticulum] + 0.034722 prot_P09917 [extracellular] => 5(S),6(S)-epoxy-15(R)-HEPE [endoplasmic reticulum] + H2O [endoplasmic reticulum]
   Genes: ALOX5

144. (No1) (HMR_2573No1)
   5(S),6(S)-epoxy-15(R)-HEPE [endoplasmic reticulum] + H2O [endoplasmic reticulum] + 0.00020745 prot_P07099 [extracellular] => 15-epi-lipoxin A5 [endoplasmic reticulum]
   Genes: EPHX1

145. (No1) (HMR_2574No1)
   5(S),6(S)-epoxy-15(R)-HEPE [endoplasmic reticulum] + H2O [endoplasmic reticulum] + 0.00020745 prot_P07099 [extracellular] => 15-epi-lipoxin B5 [endoplasmic reticulum]
   Genes: EPHX1

146. (No1) (HMR_2576No1)
   EPA [peroxisome] + O2 [peroxisome] + 5.2659e-08 prot_P35354 [extracellular] => 15(R)-HpEPE [peroxisome]
   Genes: PTGS2

147. (reversible) (HMR_2577_REV)
   15(R)-HpEPE + 2 H+ => 15(R)-HEPE + H2O  (peroxisome)

148. HMR_2577
   15(R)-HEPE + H2O => 15(R)-HpEPE + 2 H+  (peroxisome)

149. (No1) (HMR_2578No1)
   15(R)-HEPE [peroxisome] + O2 [peroxisome] + 0.034722 prot_P09917 [extracellular] => 5(S),6(S)-epoxy-15(R)-HEPE [peroxisome] + H2O [peroxisome]
   Genes: ALOX5

150. (No1) (HMR_2579No1)
   5(S),6(S)-epoxy-15(R)-HEPE [peroxisome] + H2O [peroxisome] + 0.00020745 prot_P07099 [extracellular] => 15-epi-lipoxin A5 [peroxisome]
   Genes: EPHX1

151. (No1) (HMR_2580No1)
   5(S),6(S)-epoxy-15(R)-HEPE [peroxisome] + H2O [peroxisome] + 0.00020745 prot_P07099 [extracellular] => 15-epi-lipoxin B5 [peroxisome]
   Genes: EPHX1

152. (arm) (arm_HMR_2581)
   EPA + H+ + NADPH + O2 => pmet_HMR_2581  (cytosol)
   Genes: PTGS2 or TBCB

153. (No1) (HMR_2581No1)
   5.2659e-08 prot_P35354 [extracellular] + pmet_HMR_2581 [cytosol] => H2O [cytosol] + NADP+ [cytosol] + PGH3 [cytosol]
   Genes: PTGS2

154. (arm) (arm_HMR_2583)
   PGH3 => pmet_HMR_2583  (cytosol)
   Genes: PTGES3 or PTGES2 or PTGES

155. (No1) (HMR_2583No1)
   pmet_HMR_2583 [cytosol] + 3.7037e-06 prot_Q15185 [extracellular] => prostaglandin E3 [cytosol]
   Genes: PTGES3

156. (reversible) (arm) (arm_HMR_2583_REV)
   prostaglandin E3 => pmet_HMR_2583_REV  (cytosol)
   Genes: PTGES3 or PTGES2 or PTGES

157. (reversible) (No1) (HMR_2583_REVNo1)
   3.7037e-06 prot_Q15185 [extracellular] + pmet_HMR_2583_REV [cytosol] => PGH3 [cytosol]
   Genes: PTGES3

158. (reversible) (No2) (HMR_2583_REVNo2)
   3.7037e-06 prot_Q9H7Z7 [extracellular] + pmet_HMR_2583_REV [cytosol] => PGH3 [cytosol]
   Genes: PTGES2

159. (reversible) (No3) (HMR_2583_REVNo3)
   3.7037e-06 prot_O14684 [extracellular] + pmet_HMR_2583_REV [cytosol] => PGH3 [cytosol]
   Genes: PTGES

160. (No2) (HMR_2583No2)
   pmet_HMR_2583 [cytosol] + 3.7037e-06 prot_Q9H7Z7 [extracellular] => prostaglandin E3 [cytosol]
   Genes: PTGES2

161. (No3) (HMR_2583No3)
   pmet_HMR_2583 [cytosol] + 3.7037e-06 prot_O14684 [extracellular] => prostaglandin E3 [cytosol]
   Genes: PTGES

162. (No2) (HMR_2581No2)
   pmet_HMR_2581 [cytosol] + 5.2659e-08 prot_Q99426 [extracellular] => H2O [cytosol] + NADP+ [cytosol] + PGH3 [cytosol]
   Genes: TBCB

163. (arm) (arm_HMR_2582)
   EPA + H+ + NADPH + O2 => pmet_HMR_2582  (nucleus)
   Genes: PTGS2 or TBCB

164. (No1) (HMR_2582No1)
   5.2659e-08 prot_P35354 [extracellular] + pmet_HMR_2582 [nucleus] => H2O [nucleus] + NADP+ [nucleus] + PGH3 [nucleus]
   Genes: PTGS2

165. (arm) (arm_HMR_2584)
   PGH3 => pmet_HMR_2584  (nucleus)
   Genes: PTGES3 or PTGES2 or PTGES

166. (No1) (HMR_2584No1)
   3.7037e-06 prot_Q15185 [extracellular] + pmet_HMR_2584 [nucleus] => prostaglandin E3 [nucleus]
   Genes: PTGES3

167. (reversible) (arm) (arm_HMR_2584_REV)
   prostaglandin E3 => pmet_HMR_2584_REV  (nucleus)
   Genes: PTGES3 or PTGES2 or PTGES

168. (reversible) (No1) (HMR_2584_REVNo1)
   3.7037e-06 prot_Q15185 [extracellular] + pmet_HMR_2584_REV [nucleus] => PGH3 [nucleus]
   Genes: PTGES3

169. (reversible) (No2) (HMR_2584_REVNo2)
   3.7037e-06 prot_Q9H7Z7 [extracellular] + pmet_HMR_2584_REV [nucleus] => PGH3 [nucleus]
   Genes: PTGES2

170. (reversible) (No3) (HMR_2584_REVNo3)
   3.7037e-06 prot_O14684 [extracellular] + pmet_HMR_2584_REV [nucleus] => PGH3 [nucleus]
   Genes: PTGES

171. (No2) (HMR_2584No2)
   3.7037e-06 prot_Q9H7Z7 [extracellular] + pmet_HMR_2584 [nucleus] => prostaglandin E3 [nucleus]
   Genes: PTGES2

172. (No3) (HMR_2584No3)
   3.7037e-06 prot_O14684 [extracellular] + pmet_HMR_2584 [nucleus] => prostaglandin E3 [nucleus]
   Genes: PTGES

173. (No2) (HMR_2582No2)
   5.2659e-08 prot_Q99426 [extracellular] + pmet_HMR_2582 [nucleus] => H2O [nucleus] + NADP+ [nucleus] + PGH3 [nucleus]
   Genes: TBCB

174. (arm) (arm_HMR_2548)
   5(S)-HEPE + NADP+ => pmet_HMR_2548  (peroxisome)
   Genes: DHRS4 or CBR1 or CBR3

175. (No1) (HMR_2548No1)
   1.1431e-06 prot_Q9BTZ2 [extracellular] + pmet_HMR_2548 [peroxisome] => 5-oxo-EPE [peroxisome] + H+ [peroxisome] + NADPH [peroxisome]
   Genes: DHRS4

176. (reversible) (arm) (arm_HMR_2548_REV)
   5-oxo-EPE + H+ + NADPH => pmet_HMR_2548_REV  (peroxisome)
   Genes: DHRS4 or CBR1 or CBR3

177. (reversible) (No1) (HMR_2548_REVNo1)
   1.5518e-06 prot_Q9BTZ2 [extracellular] + pmet_HMR_2548_REV [peroxisome] => 5(S)-HEPE [peroxisome] + NADP+ [peroxisome]
   Genes: DHRS4

178. (reversible) (No2) (HMR_2548_REVNo2)
   1.5518e-06 prot_P16152 [extracellular] + pmet_HMR_2548_REV [peroxisome] => 5(S)-HEPE [peroxisome] + NADP+ [peroxisome]
   Genes: CBR1

179. (reversible) (No3) (HMR_2548_REVNo3)
   1.5518e-06 prot_O75828 [extracellular] + pmet_HMR_2548_REV [peroxisome] => 5(S)-HEPE [peroxisome] + NADP+ [peroxisome]
   Genes: CBR3

180. (No2) (HMR_2548No2)
   1.1431e-06 prot_P16152 [extracellular] + pmet_HMR_2548 [peroxisome] => 5-oxo-EPE [peroxisome] + H+ [peroxisome] + NADPH [peroxisome]
   Genes: CBR1

181. (No3) (HMR_2548No3)
   1.1431e-06 prot_O75828 [extracellular] + pmet_HMR_2548 [peroxisome] => 5-oxo-EPE [peroxisome] + H+ [peroxisome] + NADPH [peroxisome]
   Genes: CBR3

182. (arm) (arm_HMR_2556)
   H2O + leukotriene C5 => pmet_HMR_2556  (cytosol)
   Genes: GGT5 or GGT1 or GGT7 or GGTLC3

183. (No1) (HMR_2556No1)
   2.4155e-07 prot_P36269 [extracellular] + pmet_HMR_2556 [cytosol] => glutamate [cytosol] + leukotriene D5 [cytosol]
   Genes: GGT5

184. (reversible) (arm) (arm_HMR_2556_REV)
   glutamate + leukotriene D5 => pmet_HMR_2556_REV  (cytosol)
   Genes: GGT5 or GGT1 or GGT7 or GGTLC3

185. (reversible) (No1) (HMR_2556_REVNo1)
   2.4155e-07 prot_P36269 [extracellular] + pmet_HMR_2556_REV [cytosol] => H2O [cytosol] + leukotriene C5 [cytosol]
   Genes: GGT5

186. (reversible) (No2) (HMR_2556_REVNo2)
   2.4155e-07 prot_P19440 [extracellular] + pmet_HMR_2556_REV [cytosol] => H2O [cytosol] + leukotriene C5 [cytosol]
   Genes: GGT1

187. (reversible) (No3) (HMR_2556_REVNo3)
   2.4155e-07 prot_Q9UJ14 [extracellular] + pmet_HMR_2556_REV [cytosol] => H2O [cytosol] + leukotriene C5 [cytosol]
   Genes: GGT7

188. (reversible) (No4) (HMR_2556_REVNo4)
   2.4155e-07 prot_B5MD39 [extracellular] + pmet_HMR_2556_REV [cytosol] => H2O [cytosol] + leukotriene C5 [cytosol]
   Genes: GGTLC3

189. (No2) (HMR_2556No2)
   2.4155e-07 prot_P19440 [extracellular] + pmet_HMR_2556 [cytosol] => glutamate [cytosol] + leukotriene D5 [cytosol]
   Genes: GGT1

190. (No3) (HMR_2556No3)
   2.4155e-07 prot_Q9UJ14 [extracellular] + pmet_HMR_2556 [cytosol] => glutamate [cytosol] + leukotriene D5 [cytosol]
   Genes: GGT7

191. (No4) (HMR_2556No4)
   2.4155e-07 prot_B5MD39 [extracellular] + pmet_HMR_2556 [cytosol] => glutamate [cytosol] + leukotriene D5 [cytosol]
   Genes: GGTLC3